beta-Alanine metabolism - Helicobacter pylori oki112
KEGG pathway hpyc00410
Organism: Helicobacter pylori oki112 (Prokaryotes > Bacteria > Campylobacterota > Helicobacter)
The steps and any description are KEGG's general ones. This genome's genes are matched to them by orthology.
Class: Metabolism > Metabolism of other amino acids

Reactions
  beta-Alanine => Pantothenate. ATP + (R)-Pantoate + beta-Alanine <=> AMP + Diphosphate + Pantothenate (R02473, EC 6.3.2.1). Catalysed by pantoate--beta-alanine ligase: HPOKI112_00030.
  L-Aspartate => beta-Alanine. L-Aspartate <=> beta-Alanine + CO2 (R00489, EC 4.1.1.11). Catalysed by aspartate 1-decarboxylase: HPOKI112_00200.
